Path2Models BMID000000140825: Novobiocin biosynthesis
Organism: Selenomonas sputigena (strain ATCC 35185 / DSM 20758 / VPI D19B-28)
2 reactions and 6 genes.
The model assigns no subsystems; reactions are grouped by the KEGG pathway of their KEGG reaction, so a group may be only a fragment of its pathway. Arrows are two-way because the pipeline did not curate directions.

1. L-tyrosine:2-oxoglutarate aminotransferase, EC 2.6.1.1, 2.6.1.5, 2.6.1.57, 2.6.1.9
   2-oxoglutarate + L-tyrosine zwitterion <=> 3-(4-hydroxyphenyl)pyruvate + L-glutamate  (intracellular)
   Genes: Selsp_1299 or Selsp_0300 or Selsp_1184 or MetaCyc_GCBU_1215_MONOMER

2. Prephenate:NAD+ oxidoreductase(decarboxylating), EC 1.3.1.12, 1.3.1.43, 1.3.1.52
   prephenate + NAD(+) <=> NADH(2-) + CO(2) + 3-(4-hydroxyphenyl)pyruvate  (intracellular)
   Genes: Selsp_0996 or MetaCyc_GCBU_1024_MONOMER